A KEGG organism pathway
Organism: Corynebacterium glutamicum ATCC 13032 (Bielefeld) (Prokaryotes > Bacteria > Actinomycetota > Corynebacterium) (part 2 of 2)
The steps and any description are KEGG's general ones. This genome's genes are matched to them by orthology.

Further reactions
  5-Aminolevulinate <=> Porphobilinogen. 2 5-Aminolevulinate <=> Porphobilinogen + 2 H2O (R00036, EC 4.2.1.24). Catalysed by porphobilinogen synthase: hemB (cg0512).
  Porphobilinogen <=> Hydroxymethylbilane. 4 Porphobilinogen + H2O <=> Hydroxymethylbilane + 4 Ammonia (R00084, EC 2.5.1.61). Catalysed by hydroxymethylbilane synthase: hemC (cg0498).
  Hydroxymethylbilane <=> Uroporphyrinogen III. Hydroxymethylbilane <=> Uroporphyrinogen III + H2O (R03165, EC 4.2.1.75). Catalysed by uroporphyrinogen III methyltransferase / synthase: hemD (cg0510).
  Uroporphyrinogen III <=> Precorrin 2. 2 S-Adenosyl-L-methionine + Uroporphyrinogen III <=> 2 S-Adenosyl-L-homocysteine + Precorrin 2 (R03194, EC 2.1.1.107). Catalysed by uroporphyrin-III C-methyltransferase: cobA (cg2189); uroporphyrinogen III methyltransferase / synthase: hemD.
  Isocitrate <=> Glyoxylate. Isocitrate <=> Succinate + Glyoxylate (R00479, EC 4.1.3.1). Catalysed by isocitrate/methylisocitrate lyase: cg0127, aceA.
  3-Phospho-D-glycerate <=> 3-Phosphonooxypyruvate. 3-Phospho-D-glycerate + NAD+ <=> 3-Phosphonooxypyruvate + NADH + H+ (R01513, EC 1.1.1.95). Catalysed by D-3-phosphoglycerate dehydrogenase / 2-oxoglutarate reductase: serA (cg1451).
  D-Fructose 6-phosphate <=> D-Fructose 1,6-bisphosphate. Diphosphate + D-Fructose 6-phosphate <=> Orthophosphate + D-Fructose 1,6-bisphosphate (R00764, EC 2.7.1.90). Catalysed by ATP-dependent phosphofructokinase / diphosphate-dependent phosphofructokinase: pfkA.
  D-Ribose 5-phosphate <=> 5-Phospho-alpha-D-ribose 1-diphosphate. ATP + D-Ribose 5-phosphate <=> AMP + 5-Phospho-alpha-D-ribose 1-diphosphate (R01049, EC 2.7.6.1). Catalysed by ribose-phosphate pyrophosphokinase: prsA (cg1075).
  L-Serine <=> O-Acetyl-L-serine. L-Serine + Acetyl-CoA <=> O-Acetyl-L-serine + CoA (R00586, EC 2.3.1.30). Catalysed by serine O-acetyltransferase: cysE (cg2834).
  Hydrogen sulfide + O-Acetyl-L-serine <=> Acetate + L-Cysteine. O-Acetyl-L-serine + Hydrogen sulfide <=> L-Cysteine + Acetate (R00897, EC 2.5.1.47). Catalysed by cysteine synthase: cysK (cg2833).
  L-Serine <=> 5,10-Methylenetetrahydromethanopterin. L-Serine + 5,6,7,8-Tetrahydromethanopterin <=> 5,10-Methylenetetrahydromethanopterin + Glycine + H2O (R09099, EC 2.1.2.1). Catalysed by glycine hydroxymethyltransferase: glyA.
  2-Phospho-D-glycerate <=> 3-Phospho-D-glycerate (R01518, EC 5.4.2.11). Catalysed by 2,3-bisphosphoglycerate-dependent phosphoglycerate mutase: gpmA (cg0482).
  alpha-D-Glucose 6-phosphate <=> beta-D-Fructose 6-phosphate (R02740, EC 5.3.1.9). Catalysed by glucose-6-phosphate isomerase: pgi.
  Toluate <=> cis-1,2-Dihydroxy-4-methylcyclohexa-3,5-diene-1-carboxylate. Toluate + Oxygen + NADPH + H+ <=> cis-1,2-Dihydroxy-4-methylcyclohexa-3,5-diene-1-carboxylate + NADP+ (R05291, EC 1.14.12.-). Catalysed by benzoate/toluate 1,2-dioxygenase subunit alpha: benA; benzoate/toluate 1,2-dioxygenase subunit beta: benB; benzoate/toluate 1,2-dioxygenase reductase component: benC.
  cis-1,2-Dihydroxy-4-methylcyclohexa-3,5-diene-1-carboxylate <=> 4-Methylcatechol. cis-1,2-Dihydroxy-4-methylcyclohexa-3,5-diene-1-carboxylate + NADP+ <=> 4-Methylcatechol + CO2 + NADPH + H+ (R05293, EC 1.3.1.67). Catalysed by dihydroxycyclohexadiene carboxylate dehydrogenase: benD.
  Benzene-1,2,4-triol <=> 2-Maleylacetate. Benzene-1,2,4-triol + Oxygen <=> 2-Maleylacetate (R03891, EC 1.13.11.37). Catalysed by hydroxyquinol 1,2-dioxygenase: catA2 (cg1311), catA3 (cg3385).
  Benzene-1,2,4-triol <=> 3-Hydroxy-cis,cis-muconate. Benzene-1,2,4-triol + Oxygen <=> 3-Hydroxy-cis,cis-muconate (R04061, EC 1.13.11.37). Catalysed by hydroxyquinol 1,2-dioxygenase: catA2, catA3.
  2,5-Dihydroxybenzoate <=> Maleylpyruvate. 2,5-Dihydroxybenzoate + Oxygen <=> Maleylpyruvate (R02656, EC 1.13.11.4). Catalysed by gentisate 1,2-dioxygenase: nagI (cg3351).
  Maleylpyruvate <=> 3-Fumarylpyruvate (R03868, EC 5.2.1.4). Catalysed by maleylpyruvate isomerase: cg3349.
  3-Fumarylpyruvate <=> Fumarate + Pyruvate. 3-Fumarylpyruvate + H2O <=> Fumarate + Pyruvate (R01085, EC 3.7.1.5). Catalysed by acylpyruvate hydrolase: hpaG (cg3350).
  Phenol <=> Catechol. Phenol + Oxygen + NADPH + H+ <=> Catechol + NADP+ + H2O (R00815, EC 1.14.13.7). Catalysed by phenol 2-monooxygenase (NADPH): cg0070, cg2966.
  3,4-Dihydroxybenzoate <=> 3-Carboxy-cis,cis-muconate. 3,4-Dihydroxybenzoate + Oxygen <=> 3-Carboxy-cis,cis-muconate (R01631, EC 1.13.11.3). Catalysed by protocatechuate 3,4-dioxygenase, alpha subunit: pcaG (cg2630); protocatechuate 3,4-dioxygenase, beta subunit: pcaH (cg2631).
  4-Hydroxybenzoate <=> 3,4-Dihydroxybenzoate. 4-Hydroxybenzoate + Oxygen + NADPH + H+ <=> 3,4-Dihydroxybenzoate + NADP+ + H2O (R01298, EC 1.14.13.2). Catalysed by p-hydroxybenzoate 3-monooxygenase: pobB (cg1226).
  3-Hydroxybenzoate <=> 2,5-Dihydroxybenzoate. 3-Hydroxybenzoate + Oxygen + NADH + H+ <=> 2,5-Dihydroxybenzoate + NAD+ + H2O (R02589, EC 1.14.13.24). Catalysed by 3-hydroxybenzoate 6-monooxygenase: cg3354.
  Benzoate <=> (1R,6S)-1,6-Dihydroxycyclohexa-2,4-diene-1-carboxylate. Benzoate + NADPH + H+ + Oxygen <=> (1R,6S)-1,6-Dihydroxycyclohexa-2,4-diene-1-carboxylate + NADP+ (R05622, EC 1.14.12.10). Catalysed by benzoate/toluate 1,2-dioxygenase subunit alpha: benA; benzoate/toluate 1,2-dioxygenase subunit beta: benB; benzoate/toluate 1,2-dioxygenase reductase component: benC.
  2,3-Dihydroxytoluene <=> 2-Hydroxy-6-keto-2,4-heptadienoate. 2,3-Dihydroxytoluene + Oxygen <=> 2-Hydroxy-6-keto-2,4-heptadienoate (R04089, EC 1.13.11.2). Catalysed by catechol 2,3-dioxygenase: cg2290.
  3-Cresol <=> 2,3-Dihydroxytoluene. 3-Cresol + Oxygen + NADPH + H+ <=> 2,3-Dihydroxytoluene + NADP+ + H2O (R03566, EC 1.14.13.7). Catalysed by phenol 2-monooxygenase (NADPH): cg0070, cg2966.
  D-Gluconic acid <=> 6-Phospho-D-gluconate. ATP + D-Gluconic acid <=> ADP + 6-Phospho-D-gluconate (R01737, EC 2.7.1.12). Catalysed by gluconokinase: gntV (cg2732); gluconokinase: gntK (cg3336).
  L-Aspartate 4-semialdehyde <=> (2S,4S)-4-Hydroxy-2,3,4,5-tetrahydrodipicolinate. L-Aspartate 4-semialdehyde + Pyruvate <=> (2S,4S)-4-Hydroxy-2,3,4,5-tetrahydrodipicolinate + H2O (R10147, EC 4.3.3.7). Catalysed by 4-hydroxy-tetrahydrodipicolinate synthase: dapA (cg2161), nanA (cg2931).
  Urea <=> HCO3- + Ammonia. Urea + 2 H2O <=> HCO3- + 2 Ammonia (R13420, EC 3.5.1.5). Catalysed by urease subunit alpha: ureC (cg0115); urease subunit beta: ureB (cg0114); urease subunit gamma: ureA (cg0113).
  Ammonia <=> L-Glutamine. ATP + L-Glutamate + Ammonia <=> ADP + Orthophosphate + L-Glutamine (R00253, EC 6.3.1.2). Catalysed by glutamine synthetase: glnA (cg2429), glnA2 (cg2447).
  3'-Phosphoadenylyl sulfate <=> Adenylyl sulfate. 3'-Phosphoadenylyl sulfate + H2O <=> Adenylyl sulfate + Orthophosphate (R00508, EC 3.1.3.7). Catalysed by 3'(2'), 5'-bisphosphate nucleotidase: cysQ (cg0967); bifunctional oligoribonuclease and PAP phosphatase NrnA: cg2174.
  O-Succinyl-L-homoserine + Hydrogen sulfide <=> L-Homocysteine + Succinate (R01288, EC 2.5.1.48). Catalysed by cystathionine gamma-synthase: metB (cg2687), cg3086.
  3-Oxoadipate <=> 2-Maleylacetate. 3-Oxoadipate + NAD+ <=> 2-Maleylacetate + NADH + H+ (R02988, EC 1.3.1.32). Catalysed by maleylacetate reductase: tfdF (cg1310), tcbF (cg3386).
  3-Oxoadipate <=> 2-Maleylacetate. 3-Oxoadipate + NADP+ <=> 2-Maleylacetate + NADPH + H+ (R02989, EC 1.3.1.32). Catalysed by maleylacetate reductase: tfdF, tcbF.
  Thiosulfate <=> Sulfite. Thiosulfate + Cyanide ion <=> Sulfite + Thiocyanate (R01931, EC 2.8.1.1). Catalysed by thiosulfate/3-mercaptopyruvate sulfurtransferase: thtR (cg0803), sseA2 (cg1613), sseA1 (cg3073).
  D-Glucose 1-phosphate <=> UDP-glucose. UTP + D-Glucose 1-phosphate <=> Diphosphate + UDP-glucose (R00289, EC 2.7.7.9). Catalysed by UTP--glucose-1-phosphate uridylyltransferase: galU2 (cg0442), galU1 (cg1004).
  UDP-glucose <=> UDP-glucuronate. UDP-glucose + H2O + 2 NAD+ <=> UDP-glucuronate + 2 NADH + 2 H+ (R00286, EC 1.1.1.22). Catalysed by UDPglucose 6-dehydrogenase: udgA1 (cg0435), udgA2 (cg3154).
  O-Phospho-L-serine <=> L-Serine. O-Phospho-L-serine + H2O <=> L-Serine + Orthophosphate (R00582, EC 3.1.3.3). Catalysed by phosphoserine phosphatase: serB (cg2779).
  (R)-Lactate <=> Pyruvate. (R)-Lactate + NAD+ <=> Pyruvate + NADH + H+ (R00704, EC 1.1.1.28). Catalysed by D-lactate dehydrogenase (quinone): dld (cg1027).
  Ethanol <=> Acetaldehyde. Ethanol + NADP+ <=> Acetaldehyde + NADPH + H+ (R00746, EC 1.1.1.2). Catalysed by alcohol dehydrogenase (NADP+): adhC (cg0400).
  Ethanol <=> Acetaldehyde. Ethanol + NAD+ <=> Acetaldehyde + NADH + H+ (R00754, EC 1.1.1.1). Catalysed by alcohol dehydrogenase: cg0273; alcohol dehydrogenase, propanol-preferring: adhA (cg3107).
  D-Fructose 1-phosphate <=> Glycerone phosphate. D-Fructose 1-phosphate <=> Glycerone phosphate + D-Glyceraldehyde (R02568, EC 4.1.2.13). Catalysed by fructose-bisphosphate aldolase, class II: fda.
  beta-D-Glucose <=> beta-D-Glucose 6-phosphate. ATP + beta-D-Glucose <=> ADP + beta-D-Glucose 6-phosphate (R01600, EC 2.7.1.2). Catalysed by glucokinase: glk (cg2399), cg2932.
  beta-D-Glucose <=> beta-D-Glucose 6-phosphate. Polyphosphate + beta-D-Glucose <=> Polyphosphate + beta-D-Glucose 6-phosphate (R02187, EC 2.7.1.63). Catalysed by polyphosphate glucokinase: ppgK (cg2091).
  alpha-D-Glucose <=> alpha-D-Glucose 6-phosphate. ATP + alpha-D-Glucose <=> ADP + alpha-D-Glucose 6-phosphate (R01786, EC 2.7.1.2). Catalysed by glucokinase: glk, cg2932.
  alpha-D-Glucose <=> alpha-D-Glucose 6-phosphate. Polyphosphate + alpha-D-Glucose <=> Polyphosphate + alpha-D-Glucose 6-phosphate (R02189, EC 2.7.1.63). Catalysed by polyphosphate glucokinase: ppgK.
  D-Glucose 1-phosphate <=> alpha-D-Glucose 6-phosphate (R00959, EC 5.4.2.2). Catalysed by phosphoglucomutase: pgm (cg2800).
  myo-Inositol <=> 2,4,6/3,5-Pentahydroxycyclohexanone. myo-Inositol + NAD+ <=> 2,4,6/3,5-Pentahydroxycyclohexanone + NADH + H+ (R01183, EC 1.1.1.18). Catalysed by myo-inositol 2-dehydrogenase / D-chiro-inositol 1-dehydrogenase: iolG (cg0204), idhA3 (cg2313), idhA1 (cg3391), idhA2 (cg3392).
  2,4,6/3,5-Pentahydroxycyclohexanone <=> 3D-3,5/4-Trihydroxycyclohexane-1,2-dione. 2,4,6/3,5-Pentahydroxycyclohexanone <=> 3D-3,5/4-Trihydroxycyclohexane-1,2-dione + H2O (R02782, EC 4.2.1.44). Catalysed by inosose dehydratase: iolE (cg0203).
  3D-3,5/4-Trihydroxycyclohexane-1,2-dione <=> 5-Deoxy-D-glucuronate. 3D-3,5/4-Trihydroxycyclohexane-1,2-dione + H2O <=> 5-Deoxy-D-glucuronate (R08603, EC 3.7.1.22). Catalysed by 3D-(3,5/4)-trihydroxycyclohexane-1,2-dione acylhydrolase (decyclizing): iolD (cg0202).
  5-Deoxy-D-glucuronate <=> 2-Deoxy-5-keto-D-gluconic acid (R08503, EC 5.3.1.30). Catalysed by 5-deoxy-glucuronate isomerase: iolB (cg0201).
  2-Deoxy-5-keto-D-gluconic acid <=> 2-Deoxy-5-keto-D-gluconic acid 6-phosphate. 2-Deoxy-5-keto-D-gluconic acid + ATP <=> 2-Deoxy-5-keto-D-gluconic acid 6-phosphate + ADP (R05661, EC 2.7.1.92). Catalysed by 5-dehydro-2-deoxygluconokinase: iolC (cg0197).
  Benzoyl phosphate <=> Benzoate. Benzoyl phosphate + H2O <=> Benzoate + Orthophosphate (R01421, EC 3.6.1.7). Catalysed by acylphosphatase: cg2266.
  D-Glucuronate <=> D-Fructuronate (R01482, EC 5.3.1.12). Catalysed by glucuronate isomerase: uxaC.
  L-Homoserine <=> O-Phospho-L-homoserine. ATP + L-Homoserine <=> ADP + O-Phospho-L-homoserine (R01771, EC 2.7.1.39). Catalysed by homoserine kinase: thrB (cg1338).
  O-Phospho-L-homoserine <=> L-Threonine. O-Phospho-L-homoserine + H2O <=> L-Threonine + Orthophosphate (R01466, EC 4.2.3.1). Catalysed by threonine synthase: thrC (cg2437).
  L-Homoserine <=> L-Aspartate 4-semialdehyde. L-Homoserine + NAD+ <=> L-Aspartate 4-semialdehyde + NADH + H+ (R01773, EC 1.1.1.3). Catalysed by homoserine dehydrogenase: hom (cg1337).
  L-Homoserine <=> L-Aspartate 4-semialdehyde. L-Homoserine + NADP+ <=> L-Aspartate 4-semialdehyde + NADPH + H+ (R01775, EC 1.1.1.3). Catalysed by homoserine dehydrogenase: hom.
  L-Homoserine <=> O-Succinyl-L-homoserine. Succinyl-CoA + L-Homoserine <=> CoA + O-Succinyl-L-homoserine (R01777, EC 2.3.1.46). Catalysed by homoserine O-acetyltransferase/O-succinyltransferase: metX (cg0754), cg0961.
  (S)-Lactate <=> Pyruvate. (S)-Lactate + NAD+ <=> Pyruvate + NADH + H+ (R00703, EC 1.1.1.27). Catalysed by L-lactate dehydrogenase: ldh (cg3219).
  N-Succinyl-LL-2,6-diaminoheptanedioate <=> LL-2,6-Diaminoheptanedioate. N-Succinyl-LL-2,6-diaminoheptanedioate + H2O <=> Succinate + LL-2,6-Diaminoheptanedioate (R02734, EC 3.5.1.18). Catalysed by succinyl-diaminopimelate desuccinylase: dapE (cg1260).
  LL-2,6-Diaminoheptanedioate <=> meso-2,6-Diaminoheptanedioate (R02735, EC 5.1.1.7). Catalysed by diaminopimelate epimerase: dapF (cg2129).
  meso-2,6-Diaminoheptanedioate <=> L-Lysine. meso-2,6-Diaminoheptanedioate <=> L-Lysine + CO2 (R00451, EC 4.1.1.20). Catalysed by diaminopimelate decarboxylase: lysA (cg1334), cg2343.
  Vanillate <=> 3,4-Dihydroxybenzoate. Vanillate + Oxygen + NADH + H+ <=> 3,4-Dihydroxybenzoate + NAD+ + H2O + Formaldehyde (R05274, EC 1.14.13.82). Catalysed by vanillate monooxygenase: vanA (cg2616); vanillate monooxygenase ferredoxin subunit: vanB (cg2617).
  D-Fructose <=> D-Fructose 1-phosphate. Protein N(pi)-phospho-L-histidine + D-Fructose <=> Protein histidine + D-Fructose 1-phosphate (R03232, EC 2.7.1.202). Catalysed by fructose PTS system EIIBC or EIIC component: ptsF (cg2120).
  2-Carboxy-2,5-dihydro-5-oxofuran-2-acetate <=> 3-Carboxy-cis,cis-muconate (R03307, EC 5.5.1.2). Catalysed by 3-carboxy-cis,cis-muconate cycloisomerase: pcaB2 (cg2244), pcaB1 (cg2629).
  2-Carboxy-2,5-dihydro-5-oxofuran-2-acetate <=> 2-Oxo-2,3-dihydrofuran-5-acetate. 2-Carboxy-2,5-dihydro-5-oxofuran-2-acetate <=> 2-Oxo-2,3-dihydrofuran-5-acetate + CO2 (R03470, EC 4.1.1.44). Catalysed by 4-carboxymuconolactone decarboxylase: cg1193, pcaI (cg2628).
  D-Allose 6-phosphate <=> D-Allulose 6-phosphate (R09030, EC 5.3.1.6). Catalysed by ribose 5-phosphate isomerase B: rpi.
  2-Chloromaleylacetate <=> 2-Maleylacetate. 2-Chloromaleylacetate + NADH <=> 2-Maleylacetate + NAD+ + Cl- (R05355, EC 1.3.1.32). Catalysed by maleylacetate reductase: tfdF, tcbF.
  O-Phospho-L-serine <=> 3-Phosphonooxypyruvate. O-Phospho-L-serine + 2-Oxoglutarate <=> 3-Phosphonooxypyruvate + L-Glutamate (R04173, EC 2.6.1.52). Catalysed by phosphoserine aminotransferase: serC (cg0948).
  2,3,4,5-Tetrahydrodipicolinate <=> (2S,4S)-4-Hydroxy-2,3,4,5-tetrahydrodipicolinate. 2,3,4,5-Tetrahydrodipicolinate + NAD+ + H2O <=> (2S,4S)-4-Hydroxy-2,3,4,5-tetrahydrodipicolinate + NADH + H+ (R04198, EC 1.17.1.8). Catalysed by 4-hydroxy-tetrahydrodipicolinate reductase: dapB (cg2163).
  2,3,4,5-Tetrahydrodipicolinate <=> (2S,4S)-4-Hydroxy-2,3,4,5-tetrahydrodipicolinate. 2,3,4,5-Tetrahydrodipicolinate + NADP+ + H2O <=> (2S,4S)-4-Hydroxy-2,3,4,5-tetrahydrodipicolinate + NADPH + H+ (R04199, EC 1.17.1.8). Catalysed by 4-hydroxy-tetrahydrodipicolinate reductase: dapB.
  3-Chloro-cis,cis-muconate <=> Protoanemonin. 3-Chloro-cis,cis-muconate <=> Protoanemonin + Hydrochloric acid + CO2 (R05390, EC 5.5.1.1). Catalysed by muconate cycloisomerase: catB.
  2-Bromomaleylacetate <=> 2-Maleylacetate. 2-Bromomaleylacetate + NADH + H+ <=> 2-Maleylacetate + NAD+ + Bromide (R07781, EC 1.3.1.32). Catalysed by maleylacetate reductase: tfdF, tcbF.
  2,3,4,5-Tetrahydrodipicolinate <=> N-Succinyl-2-L-amino-6-oxoheptanedioate. Succinyl-CoA + 2,3,4,5-Tetrahydrodipicolinate + H2O <=> CoA + N-Succinyl-2-L-amino-6-oxoheptanedioate (R04365, EC 2.3.1.117). Catalysed by 2,3,4,5-tetrahydropyridine-2,6-dicarboxylate N-succinyltransferase: dapD (cg1256), dapD2 (cg1259).
  N-Succinyl-LL-2,6-diaminoheptanedioate <=> N-Succinyl-2-L-amino-6-oxoheptanedioate. N-Succinyl-LL-2,6-diaminoheptanedioate + 2-Oxoglutarate <=> N-Succinyl-2-L-amino-6-oxoheptanedioate + L-Glutamate (R04475, EC 2.6.1.17). Catalysed by acetylornithine/N-succinyldiaminopimelate aminotransferase: argD (cg1583); N-succinyldiaminopimelate aminotransferase: cg0931.
  3-Sulfocatechol <=> 2-Hydroxymuconate. 3-Sulfocatechol + Oxygen + H2O <=> 2-Hydroxymuconate + Sulfite (R07795, EC 1.13.11.2). Catalysed by catechol 2,3-dioxygenase: cg2290.
  Chloroacetaldehyde <=> Chloroacetic acid. Chloroacetaldehyde + NAD+ + H2O <=> Chloroacetic acid + NADH + H+ (R05286, EC 1.2.1.3). Catalysed by aldehyde dehydrogenase (NAD+): betB, xylC.
  4-Methylmuconolactone <=> 3-Methyl-cis,cis-hexadienedioate (R05300, EC 5.5.1.1). Catalysed by muconate cycloisomerase: catB.
  trans-3-Chloro-2-propene-1-ol <=> trans-3-Chloroallyl aldehyde. trans-3-Chloro-2-propene-1-ol + NAD+ <=> trans-3-Chloroallyl aldehyde + NADH + H+ (R05233, EC 1.1.1.1). Catalysed by alcohol dehydrogenase: cg0273; alcohol dehydrogenase, propanol-preferring: adhA.
  trans-3-Chloroallyl aldehyde <=> trans-3-Chloroacrylic acid. trans-3-Chloroallyl aldehyde + H2O <=> trans-3-Chloroacrylic acid + 2 H+ (R05237, EC 1.2.1.3). Catalysed by aldehyde dehydrogenase (NAD+): betB, xylC.
  cis-3-Chloro-2-propene-1-ol <=> cis-3-Chloroallyl aldehyde. cis-3-Chloro-2-propene-1-ol + NAD+ <=> cis-3-Chloroallyl aldehyde + NADH + H+ (R05234, EC 1.1.1.1). Catalysed by alcohol dehydrogenase: cg0273; alcohol dehydrogenase, propanol-preferring: adhA.
  cis-3-Chloroallyl aldehyde <=> cis-3-Chloroacrylic acid. cis-3-Chloroallyl aldehyde + H2O <=> cis-3-Chloroacrylic acid + 2 H+ (R05238, EC 1.2.1.3). Catalysed by aldehyde dehydrogenase (NAD+): betB, xylC.
  3-Vinylcatechol <=> 2-Hydroxy-6-oxoocta-2,4,7-trienoate. 3-Vinylcatechol + Oxygen <=> 2-Hydroxy-6-oxoocta-2,4,7-trienoate (R05404, EC 1.13.11.2). Catalysed by catechol 2,3-dioxygenase: cg2290.
  Phenylpropanoate <=> cis-3-(Carboxy-ethyl)-3,5-cyclo-hexadiene-1,2-diol. Phenylpropanoate + Oxygen + NADH + H+ <=> cis-3-(Carboxy-ethyl)-3,5-cyclo-hexadiene-1,2-diol + NAD+ (R06782, EC 1.14.12.19). Catalysed by 3-phenylpropionate/trans-cinnamate dioxygenase ferredoxin reductase component: cg0639, cg2999.
  4-Chlorocatechol <=> 3-Chloro-cis,cis-muconate. 4-Chlorocatechol + Oxygen <=> 3-Chloro-cis,cis-muconate (R04258, EC 1.13.11.1). Catalysed by catechol 1,2-dioxygenase: catA1.
  4-Chlorocatechol <=> 5-Chloro-2-hydroxymuconic semialdehyde. 4-Chlorocatechol + Oxygen <=> 5-Chloro-2-hydroxymuconic semialdehyde (R05406, EC 1.13.11.2). Catalysed by catechol 2,3-dioxygenase: cg2290.
  Trimethylamine N-oxide <=> Trimethylamine. Trimethylamine + NADPH + H+ + Oxygen <=> Trimethylamine N-oxide + NADP+ + H2O (R05623, EC 1.14.13.148). Catalysed by trimethylamine monooxygenase: cg1292.
  2,5-Dichloro-4-oxohex-2-enedioate <=> 2-Chloro-3-oxoadipate. 2,5-Dichloro-4-oxohex-2-enedioate + 2 NADH + 2 H+ <=> 2-Chloro-3-oxoadipate + Hydrochloric acid + 2 NAD+ (R06848, EC 1.3.1.32). Catalysed by maleylacetate reductase: tfdF, tcbF.
  1-Hydroxymethylnaphthalene <=> 1-Naphthaldehyde. 1-Hydroxymethylnaphthalene + NAD+ <=> 1-Naphthaldehyde + NADH + H+ (R06917, EC 1.1.1.1). Catalysed by alcohol dehydrogenase: cg0273; alcohol dehydrogenase, propanol-preferring: adhA.
  (2-Naphthyl)methanol <=> 2-Naphthaldehyde. (2-Naphthyl)methanol + NAD+ <=> 2-Naphthaldehyde + NADH + H+ (R06927, EC 1.1.1.1). Catalysed by alcohol dehydrogenase: cg0273; alcohol dehydrogenase, propanol-preferring: adhA.
  2-Fluorobenzoate <=> 2-Fluorocyclohexadiene-cis,cis-1,2-diol-1-carboxylate. 2-Fluorobenzoate + NADH + H+ + Oxygen <=> 2-Fluorocyclohexadiene-cis,cis-1,2-diol-1-carboxylate + NAD+ (R08100, EC 1.14.12.10). Catalysed by benzoate/toluate 1,2-dioxygenase subunit alpha: benA; benzoate/toluate 1,2-dioxygenase subunit beta: benB; benzoate/toluate 1,2-dioxygenase reductase component: benC.
  2-Fluorobenzoate <=> 6-Fluorocyclohexadiene-cis,cis-1,2-diol-1-carboxylate. 2-Fluorobenzoate + NADH + H+ + Oxygen <=> 6-Fluorocyclohexadiene-cis,cis-1,2-diol-1-carboxylate + NAD+ (R08101, EC 1.14.12.10). Catalysed by benzoate/toluate 1,2-dioxygenase subunit alpha: benA; benzoate/toluate 1,2-dioxygenase subunit beta: benB; benzoate/toluate 1,2-dioxygenase reductase component: benC.
  3-Fluorocatechol <=> 2-Fluoro-cis,cis-muconate. 3-Fluorocatechol + Oxygen <=> 2-Fluoro-cis,cis-muconate (R08114, EC 1.13.11.1). Catalysed by catechol 1,2-dioxygenase: catA1.
  4-Fluorocatechol <=> 3-Fluoro-cis,cis-muconate. 4-Fluorocatechol + Oxygen <=> 3-Fluoro-cis,cis-muconate (R08115, EC 1.13.11.1). Catalysed by catechol 1,2-dioxygenase: catA1.
  3-Fluoro-cis,cis-muconate <=> 4-Fluoromuconolactone (R08116, EC 5.5.1.1). Catalysed by muconate cycloisomerase: catB.
  3-Fluorobenzoate <=> 3-Fluorocyclohexadiene-cis,cis-1,2-diol-1-carboxylate. 3-Fluorobenzoate + NADH + Oxygen + H+ <=> 3-Fluorocyclohexadiene-cis,cis-1,2-diol-1-carboxylate + NAD+ (R08108, EC 1.14.12.10). Catalysed by benzoate/toluate 1,2-dioxygenase subunit alpha: benA; benzoate/toluate 1,2-dioxygenase subunit beta: benB; benzoate/toluate 1,2-dioxygenase reductase component: benC.
  3-Fluorocyclohexadiene-cis,cis-1,2-diol-1-carboxylate <=> 3-Fluorocatechol. 3-Fluorocyclohexadiene-cis,cis-1,2-diol-1-carboxylate + NAD+ <=> 3-Fluorocatechol + NADH + CO2 + H+ (R08111, EC 1.3.1.25). Catalysed by dihydroxycyclohexadiene carboxylate dehydrogenase: benD.
  3-Fluorobenzoate <=> 5-Fluorocyclohexadiene-cis,cis-1,2-diol-1-carboxylate. 3-Fluorobenzoate + NADH + H+ + Oxygen <=> 5-Fluorocyclohexadiene-cis,cis-1,2-diol-1-carboxylate + NAD+ (R08109, EC 1.14.12.10). Catalysed by benzoate/toluate 1,2-dioxygenase subunit alpha: benA; benzoate/toluate 1,2-dioxygenase subunit beta: benB; benzoate/toluate 1,2-dioxygenase reductase component: benC.
  5-Fluorocyclohexadiene-cis,cis-1,2-diol-1-carboxylate <=> 4-Fluorocatechol. 5-Fluorocyclohexadiene-cis,cis-1,2-diol-1-carboxylate + NAD+ <=> 4-Fluorocatechol + NADH + CO2 + H+ (R08112, EC 1.3.1.25). Catalysed by dihydroxycyclohexadiene carboxylate dehydrogenase: benD.
  4-Fluorobenzoate <=> 4-Fluorocyclohexadiene-cis,cis-1,2-diol-1-carboxylate. 4-Fluorobenzoate + NADH + H+ + Oxygen <=> 4-Fluorocyclohexadiene-cis,cis-1,2-diol-1-carboxylate + NAD+ (R08110, EC 1.14.12.10). Catalysed by benzoate/toluate 1,2-dioxygenase subunit alpha: benA; benzoate/toluate 1,2-dioxygenase subunit beta: benB; benzoate/toluate 1,2-dioxygenase reductase component: benC.
  4-Fluorocyclohexadiene-cis,cis-1,2-diol-1-carboxylate <=> 4-Fluorocatechol. 4-Fluorocyclohexadiene-cis,cis-1,2-diol-1-carboxylate + NAD+ <=> 4-Fluorocatechol + NADH + CO2 + H+ (R08113, EC 1.3.1.25). Catalysed by dihydroxycyclohexadiene carboxylate dehydrogenase: benD.
  Tetrachlorocatechol <=> Tetrachloro-cis,cis-muconate. Tetrachlorocatechol + Oxygen <=> Tetrachloro-cis,cis-muconate (R09134, EC 1.13.11.1). Catalysed by catechol 1,2-dioxygenase: catA1.
  2,3,5-Trichloromaleylacetate <=> 2,4-Dichloro-3-oxoadipate. 2,3,5-Trichloromaleylacetate + 2 NADH + 2 H+ <=> 2,4-Dichloro-3-oxoadipate + 2 NAD+ + Hydrochloric acid (R09137, EC 1.3.1.32). Catalysed by maleylacetate reductase: tfdF, tcbF.
  2,3,5-Trichloromaleylacetate <=> 2,4-Dichloro-3-oxoadipate. 2,3,5-Trichloromaleylacetate + 2 NADPH + 2 H+ <=> 2,4-Dichloro-3-oxoadipate + 2 NADP+ + Hydrochloric acid (R09138, EC 1.3.1.32). Catalysed by maleylacetate reductase: tfdF, tcbF.
  2-Chloro-5-methylmaleylacetate <=> 5-Methylmaleylacetate. 2-Chloro-5-methylmaleylacetate + NADH + H+ <=> 5-Methylmaleylacetate + NAD+ + Hydrochloric acid (R09223, EC 1.3.1.32). Catalysed by maleylacetate reductase: tfdF, tcbF.
  5-Methylmaleylacetate <=> 2-Methyl-3-oxoadipate. 5-Methylmaleylacetate + NADH + H+ <=> 2-Methyl-3-oxoadipate + NAD+ (R09224, EC 1.3.1.32). Catalysed by maleylacetate reductase: tfdF, tcbF.
  1D-chiro-Inositol <=> 1-Keto-D-chiro-inositol. 1D-chiro-Inositol + NAD+ <=> 1-Keto-D-chiro-inositol + NADH + H+ (R09951, EC 1.1.1.369). Catalysed by myo-inositol 2-dehydrogenase / D-chiro-inositol 1-dehydrogenase: iolG, idhA3, idhA1, idhA2.
  Methanesulfonic acid <=> Sulfite. Methanesulfonic acid + Reduced FMN + Oxygen <=> FMN + Sulfite + H2O + Formaldehyde (R10206, EC 1.14.14.34, 1.14.14.5). Catalysed by FMN reductase: cg1850; alkanesulfonate monooxygenase: ssuD2 (cg1156), ssuD1 (cg1376).
  Resorcinol <=> Benzene-1,2,4-triol. Resorcinol + Oxygen + NADPH + H+ <=> Benzene-1,2,4-triol + NADP+ + H2O (R05249, EC 1.14.13.219). Catalysed by resorcinol 4-hydroxylase (NADPH): cg1309.

Other genes on the map
  fdxB (cg0640): FERREDOXIN [K04755]

Name of this pathway: Microbial metabolism in diverse environments - Corynebacterium glutamicum ATCC 13032 (Bielefeld)
KEGG pathway cgb01120

Modules complete in this genome
  Pentose phosphate pathway (Pentose phosphate cycle) (M00004)
  Pentose phosphate pathway, oxidative phase, glucose-6P => ribulose-5P (M00006)
  Pentose phosphate pathway, non-oxidative phase, fructose-6P => ribose-5P (M00007)
  Benzoate degradation, benzoate => catechol / methylbenzoate => methylcatechol (M00551)
  Catechol ortho-cleavage, catechol => 3-oxoadipate (M00568)
  Phosphate acetyltransferase-acetate kinase pathway, acetyl-CoA => acetate (M00579)
  CAM (Crassulacean acid metabolism), dark (M00168)
  Methylcitrate cycle (M00982)

Related pathways
  Glycolysis / Gluconeogenesis; Citrate cycle (TCA cycle); Pentose phosphate pathway; Fructose and mannose metabolism; Ascorbate and aldarate metabolism; Purine metabolism; Glycine, serine and threonine metabolism; Lysine biosynthesis; Lysine degradation; Tyrosine metabolism; Phenylalanine metabolism; Chlorocyclohexane and chlorobenzene degradation; Benzoate degradation; Fluorobenzoate degradation; Inositol phosphate metabolism; Pyruvate metabolism; Xylene degradation; Toluene degradation; Chloroalkane and chloroalkene degradation; Naphthalene degradation; Aminobenzoate degradation; Glyoxylate and dicarboxylate metabolism; Methane metabolism; Carbon fixation by Calvin cycle; Other carbon fixation pathways; Vitamin B6 metabolism; Nicotinate and nicotinamide metabolism; Nitrogen metabolism; Sulfur metabolism
